A KEGG organism pathway
Organism: Thermus thermophilus HB27 (Prokaryotes > Bacteria > Deinococcota > Thermus) (part 3 of 6)
The steps and any description are KEGG's general ones. This genome's genes are matched to them by orthology.

Reaction sequence 39 (genes listed for only part of it):
Step 25: Butanoyl-CoA <=> Crotonoyl-CoA. Butanoyl-CoA + FAD <=> FADH2 + Crotonoyl-CoA (R01175, EC 1.3.8.1, 1.3.8.7). Catalysed by butyryl-CoA dehydrogenase: TT_C0238; acyl-CoA dehydrogenase: TT_C0779.
Step 26: Crotonoyl-CoA <=> (S)-3-Hydroxybutanoyl-CoA. Reaction R03026. No gene is listed for this step.
Step 27: (S)-3-Hydroxybutanoyl-CoA <=> Acetoacetyl-CoA. (S)-3-Hydroxybutanoyl-CoA + NAD+ <=> Acetoacetyl-CoA + NADH + H+ (R01975, EC 1.1.1.35). Catalysed by 3-hydroxyacyl-CoA dehydrogenase: TT_C0534.
Step 28: Acetoacetyl-CoA <=> Acetyl-CoA. 2 Acetyl-CoA <=> CoA + Acetoacetyl-CoA (R00238, EC 2.3.1.16, 2.3.1.9). Catalysed by acetyl-CoA C-acetyltransferase: TT_C0191, TT_C0330; acetyl-CoA acyltransferase: TT_C0330, TT_C0535.

Reaction sequence 40 (genes listed for only part of it):
Step 1: Acetyl-CoA <=> Pyruvate. Reaction R01196 (TT_C1591, TT_C1592), as in the alternative to steps 1-3 of reaction sequence 33.
Step 2: Pyruvate <=> Phosphoenolpyruvate. ATP + Pyruvate + H2O <=> AMP + Phosphoenolpyruvate + Orthophosphate (R00199, EC 2.7.9.2). Catalysed by pyruvate, water dikinase: TT_C1136. Alternatively: ATP + Pyruvate + Orthophosphate <=> AMP + Phosphoenolpyruvate + Diphosphate (R00206, EC 2.7.9.1). Catalysed by pyruvate, orthophosphate dikinase: TT_C0304.
Step 3: Phosphoenolpyruvate <=> Oxaloacetate. Orthophosphate + Oxaloacetate <=> H2O + Phosphoenolpyruvate + CO2 (R00345, EC 4.1.1.31). Catalysed by phosphoenolpyruvate carboxylase: TT_C0260.
Step 4: Oxaloacetate <=> (S)-Malate. Reaction R00342 (TT_C0168), as in step 10 of reaction sequence 2.
Step 5: (S)-Malate <=> Fumarate. Reaction R01082 (TT_C0190), as in step 9 of reaction sequence 2.
Step 6: Fumarate <=> Succinate. Reaction R02164 (TT_C1090, TT_C1089, TT_C1092, TT_C1091), as in step 8 of reaction sequence 2.
Step 7: Succinate <=> Succinyl-CoA. Reaction R00405 (TT_C0169, TT_C0170), as in step 7 of reaction sequence 2.
Step 8: Succinyl-CoA <=> 2-Oxoglutarate. Reaction R01197 (TT_C1591, TT_C1592), as in the alternative to steps 4-5 of reaction sequence 2.
Step 9: 2-Oxoglutarate <=> Isocitrate. Reaction R00267 (TT_C1172), as in step 3 of reaction sequence 2.
Step 10: Isocitrate <=> cis-Aconitate. Reaction R01900 (TT_C0374), as in step 2 of reaction sequence 2.
Step 11: cis-Aconitate <=> Citrate. Reaction R01325 (TT_C0374), as in step 2 of reaction sequence 2.
Step 12: Citrate <=> (3S)-Citryl-CoA. Reaction R01322. No gene is listed for this step.
Step 13: (3S)-Citryl-CoA <=> Oxaloacetate + Acetyl-CoA. Reaction R00354. No gene is listed for this step.

Reaction sequence 41 (genes listed for only part of it):
Step 1: Uroporphyrinogen III <=> Precorrin 2. 2 S-Adenosyl-L-methionine + Uroporphyrinogen III <=> 2 S-Adenosyl-L-homocysteine + Precorrin 2 (R03194, EC 2.1.1.107). Catalysed by uroporphyrin-III C-methyltransferase: TT_C0308, TT_P0017.
Step 2: Precorrin 2 <=> Sirohydrochlorin. Precorrin 2 + NAD+ <=> Sirohydrochlorin + NADH + H+ (R03947, EC 1.3.1.76). Catalysed by precorrin-2 dehydrogenase: TT_C0311.
Step 3: Sirohydrochlorin <=> Cobalt-sirohydrochlorin. Reaction R05807. No gene is listed for this step.
Step 4: Cobalt-sirohydrochlorin <=> Cobalt-factor III. Cobalt-sirohydrochlorin + S-Adenosyl-L-methionine <=> Cobalt-factor III + S-Adenosyl-L-homocysteine (R05808, EC 2.1.1.151). Catalysed by precorrin-2/cobalt-factor-2 C20-methyltransferase: TT_P0011.
Step 5: Cobalt-factor III <=> Cobalt-precorrin 4. S-Adenosyl-L-methionine + Cobalt-factor III + Reduced acceptor <=> S-Adenosyl-L-homocysteine + Cobalt-precorrin 4 + Acceptor (R11580, EC 2.1.1.272). Catalysed by precorrin-3B C17-methyltransferase / cobalt-factor III methyltransferase: TT_P0013.
Step 6: Cobalt-precorrin 4 <=> Cobalt-precorrin 5A. Cobalt-precorrin 4 + S-Adenosyl-L-methionine <=> Cobalt-precorrin 5A + S-Adenosyl-L-homocysteine (R05810, EC 2.1.1.271). Catalysed by precorrin-4/cobalt-precorrin-4 C11-methyltransferase: TT_P0012.
Step 7: Cobalt-precorrin 5A <=> Cobalt-precorrin 5B. Cobalt-precorrin 5A + H2O <=> Cobalt-precorrin 5B + Acetaldehyde (R07772, EC 3.7.1.12). Catalysed by cobalt-precorrin 5A hydrolase: cbiG (TT_P0014).
Step 8: Cobalt-precorrin 5B <=> Cobalt-precorrin 6. Cobalt-precorrin 5B + S-Adenosyl-L-methionine <=> Cobalt-precorrin 6 + S-Adenosyl-L-homocysteine (R07773, EC 2.1.1.195). Catalysed by cobalt-precorrin-5B (C1)-methyltransferase: cbiD (TT_P0008).
Step 9: Cobalt-precorrin 6 <=> Cobalt-dihydro-precorrin 6. Reaction R05812. No gene is listed for this step.
Step 10: Cobalt-dihydro-precorrin 6 <=> Cobalt-precorrin 7. Cobalt-dihydro-precorrin 6 + S-Adenosyl-L-methionine <=> Cobalt-precorrin 7 + S-Adenosyl-L-homocysteine + CO2 (R07774, EC 2.1.1.196). Catalysed by precorrin-6B C5,15-methyltransferase / cobalt-precorrin-6B C5,C15-methyltransferase: TT_P0010.
Step 11: Cobalt-precorrin 7 <=> Cobalt-precorrin 8. Cobalt-precorrin 7 + S-Adenosyl-L-methionine <=> Cobalt-precorrin 8 + S-Adenosyl-L-homocysteine (R07775, EC 2.1.1.289). Catalysed by precorrin-6B C5,15-methyltransferase / cobalt-precorrin-6B C5,C15-methyltransferase: TT_P0010.
Step 12: Cobalt-precorrin 8 <=> Cobyrinate (R05814, EC 5.4.99.60). Catalysed by precorrin-8X/cobalt-precorrin-8 methylmutase: TT_P0009.
Step 13: Cobyrinate <=> Cob(II)yrinate a,c diamide. Cobyrinate + 2 L-Glutamine + 2 ATP + 2 H2O <=> Cob(II)yrinate a,c diamide + 2 L-Glutamate + 2 ADP + 2 Orthophosphate (R05815, EC 6.3.5.11). Catalysed by cobyrinic acid a,c-diamide synthase: TT_P0001.

Reaction sequence 42 (genes listed for only part of it):
Step 1: GTP <=> Formamidopyrimidine nucleoside triphosphate. GTP + H2O <=> Formamidopyrimidine nucleoside triphosphate (R00428, EC 3.5.4.16). Catalysed by GTP cyclohydrolase IA: TT_C1517.
Step 2: Formamidopyrimidine nucleoside triphosphate <=> 2,5-Diaminopyrimidine nucleoside triphosphate. Formamidopyrimidine nucleoside triphosphate + H2O <=> 2,5-Diaminopyrimidine nucleoside triphosphate + Formate (R05046, EC 3.5.4.16). Catalysed by GTP cyclohydrolase IA: TT_C1517.
Step 3: 2,5-Diaminopyrimidine nucleoside triphosphate <=> 2,5-Diamino-6-(5'-triphosphoryl-3',4'-trihydroxy-2'-oxopentyl)-amino-4-oxopyrimidine (R05048, EC 3.5.4.16). Catalysed by GTP cyclohydrolase IA: TT_C1517.
Step 4: 2,5-Diamino-6-(5'-triphosphoryl-3',4'-trihydroxy-2'-oxopentyl)-amino-4-oxopyrimidine <=> 7,8-Dihydroneopterin 3'-triphosphate. 7,8-Dihydroneopterin 3'-triphosphate + H2O <=> 2,5-Diamino-6-(5'-triphosphoryl-3',4'-trihydroxy-2'-oxopentyl)-amino-4-oxopyrimidine (R04639, EC 3.5.4.16). Catalysed by GTP cyclohydrolase IA: TT_C1517.
Step 5: 7,8-Dihydroneopterin 3'-triphosphate <=> Dihydroneopterin phosphate. Reaction R04638. No gene is listed for this step.
Step 6: Dihydroneopterin phosphate <=> 7,8-Dihydroneopterin. Reaction R04621. No gene is listed for this step.
Alternative to steps 5-6: 7,8-Dihydroneopterin 3'-triphosphate <=> 7,8-Dihydroneopterin. 7,8-Dihydroneopterin 3'-triphosphate + 3 H2O <=> 7,8-Dihydroneopterin + 3 Orthophosphate (R04620, EC 3.1.3.1). Catalysed by alkaline phosphatase: TT_P0024.
Step 7: 7,8-Dihydroneopterin <=> 6-(Hydroxymethyl)-7,8-dihydropterin. 7,8-Dihydroneopterin <=> Glycolaldehyde + 6-(Hydroxymethyl)-7,8-dihydropterin (R03504, EC 4.1.2.25). Catalysed by 7,8-dihydroneopterin aldolase/epimerase/oxygenase: TT_C1796.
Step 8: 6-(Hydroxymethyl)-7,8-dihydropterin <=> 6-Hydroxymethyl-7,8-dihydropterin diphosphate. ATP + 6-(Hydroxymethyl)-7,8-dihydropterin <=> AMP + 6-Hydroxymethyl-7,8-dihydropterin diphosphate (R03503, EC 2.7.6.3). Catalysed by 2-amino-4-hydroxy-6-hydroxymethyldihydropteridine diphosphokinase: TT_C1387.
Step 9: From the product of step 7: 6-(Hydroxymethyl)-7,8-dihydropterin <=> Dihydropteroate. 6-(Hydroxymethyl)-7,8-dihydropterin + 4-Aminobenzoate <=> Dihydropteroate + H2O (R03066, EC 2.5.1.15). Catalysed by dihydropteroate synthase: TT_C1795.
Step 10: From the product of step 8: 6-Hydroxymethyl-7,8-dihydropterin diphosphate <=> Dihydropteroate. 6-Hydroxymethyl-7,8-dihydropterin diphosphate + 4-Aminobenzoate <=> Diphosphate + Dihydropteroate (R03067, EC 2.5.1.15). Catalysed by dihydropteroate synthase: TT_C1795.
Step 11: Dihydropteroate <=> Dihydrofolate. ATP + Dihydropteroate + L-Glutamate <=> ADP + Orthophosphate + Dihydrofolate (R02237, EC 6.3.2.12, 6.3.2.17). Catalysed by dihydrofolate synthase / folylpolyglutamate synthase: TT_C0975, TT_C1640.
Step 12: Dihydrofolate <=> Tetrahydrofolate. Reaction R00936 or R00939. No gene is listed for this step.

Reaction sequence 43 (genes listed for only part of it):
Step 1: L-Glutamate <=> L-Glutamyl-tRNA(Glu). tRNA(Glu) + L-Glutamate + ATP <=> L-Glutamyl-tRNA(Glu) + Diphosphate + AMP (R05578, EC 6.1.1.17). Catalysed by glutamyl-tRNA synthetase: TT_C0070.
Step 2: L-Glutamyl-tRNA(Glu) <=> (S)-4-Amino-5-oxopentanoate. Reaction R04109 (TT_C1142), as in step 1 of reaction sequence 8.
Step 3: (S)-4-Amino-5-oxopentanoate <=> 5-Aminolevulinate. Reaction R02272 (TT_C0564), as in step 2 of reaction sequence 8.
Step 4: 5-Aminolevulinate <=> Porphobilinogen. Reaction R00036 (TT_C1234), as in step 3 of reaction sequence 8.
Step 5: Porphobilinogen <=> Hydroxymethylbilane. Reaction R00084 (TT_C1638), as in step 4 of reaction sequence 8.
Step 6: Hydroxymethylbilane <=> Uroporphyrinogen III. Reaction R03165 (TT_C0312, hemD), as in step 5 of reaction sequence 8.
Step 7: Uroporphyrinogen III <=> Coproporphyrinogen III. Reaction R03197 (TT_C0232), as in step 6 of reaction sequence 8.
Step 8: Coproporphyrinogen III <=> Protoporphyrinogen IX. Reaction R03220 or R06895. No gene is listed for this step.
Step 9: Protoporphyrinogen IX <=> Protoporphyrin. Protoporphyrinogen IX + 3 Oxygen <=> Protoporphyrin + 3 Hydrogen peroxide (R03222, EC 1.3.3.4). Catalysed by protoporphyrinogen/coproporphyrinogen III oxidase: TT_C0230.
Step 10: Protoporphyrin <=> Heme. Protoporphyrin + Fe2+ <=> Heme + 2 H+ (R00310, EC 4.98.1.1). Catalysed by protoporphyrin/coproporphyrin ferrochelatase: TT_C0231.

Reaction sequence 44 (genes listed for only part of it):
Step 1: GTP <=> 2,5-Diamino-6-(5-phospho-D-ribosylamino)pyrimidin-4(3H)-one. GTP + 4 H2O <=> Formate + 2,5-Diamino-6-(5-phospho-D-ribosylamino)pyrimidin-4(3H)-one + 2 Orthophosphate (R00425, EC 3.5.4.25). Catalysed by 3,4-dihydroxy 2-butanone 4-phosphate synthase / GTP cyclohydrolase II: ribA (TT_C0697).
Step 2: 2,5-Diamino-6-(5-phospho-D-ribosylamino)pyrimidin-4(3H)-one <=> 5-Amino-6-(5'-phosphoribosylamino)uracil. 2,5-Diamino-6-(5-phospho-D-ribosylamino)pyrimidin-4(3H)-one + H2O <=> 5-Amino-6-(5'-phosphoribosylamino)uracil + Ammonia (R03459, EC 3.5.4.26). Catalysed by diaminohydroxyphosphoribosylaminopyrimidine deaminase / 5-amino-6-(5-phosphoribosylamino)uracil reductase: ribD (TT_C0699).
Step 3: 5-Amino-6-(5'-phosphoribosylamino)uracil <=> 5-Amino-6-(5'-phospho-D-ribitylamino)uracil. 5-Amino-6-(5'-phospho-D-ribitylamino)uracil + NADP+ <=> 5-Amino-6-(5'-phosphoribosylamino)uracil + NADPH + H+ (R03458, EC 1.1.1.193). Catalysed by diaminohydroxyphosphoribosylaminopyrimidine deaminase / 5-amino-6-(5-phosphoribosylamino)uracil reductase: ribD.
Step 4: 5-Amino-6-(5'-phospho-D-ribitylamino)uracil <=> 5-Amino-6-(1-D-ribitylamino)uracil. Reaction R07280. No gene is listed for this step.
Step 5: New starting compound: D-Ribulose 5-phosphate <=> L-3,4-Dihydroxybutan-2-one 4-phosphate. D-Ribulose 5-phosphate <=> L-3,4-Dihydroxybutan-2-one 4-phosphate + Formate (R07281, EC 4.1.99.12). Catalysed by 3,4-dihydroxy 2-butanone 4-phosphate synthase / GTP cyclohydrolase II: ribA.
Step 6: 5-Amino-6-(1-D-ribitylamino)uracil + L-3,4-Dihydroxybutan-2-one 4-phosphate <=> 6,7-Dimethyl-8-(D-ribityl)lumazine. 5-Amino-6-(1-D-ribitylamino)uracil + L-3,4-Dihydroxybutan-2-one 4-phosphate <=> 6,7-Dimethyl-8-(D-ribityl)lumazine + 2 H2O + Orthophosphate (R04457, EC 2.5.1.78). Catalysed by 6,7-dimethyl-8-ribityllumazine synthase: TT_C1647.
Step 7: 6,7-Dimethyl-8-(D-ribityl)lumazine <=> Riboflavin. 2 6,7-Dimethyl-8-(D-ribityl)lumazine <=> Riboflavin + 5-Amino-6-(1-D-ribitylamino)uracil (R00066, EC 2.5.1.9). Catalysed by riboflavin synthase: TT_C0698.
Step 8: Riboflavin <=> FMN. ATP + Riboflavin <=> ADP + FMN (R00549, EC 2.7.1.26). Catalysed by riboflavin kinase / FMN adenylyltransferase: TT_C0159.
Step 9: FMN <=> FAD. ATP + FMN <=> Diphosphate + FAD (R00161, EC 2.7.7.2). Catalysed by riboflavin kinase / FMN adenylyltransferase: TT_C0159.

Reaction sequence 45 (genes listed for only part of it):
Step 1: L-Aspartate <=> 4-Phospho-L-aspartate. Reaction R00480 (TT_C0166), as in step 1 of reaction sequence 14.
Step 2: 4-Phospho-L-aspartate <=> L-Aspartate 4-semialdehyde. Reaction R02291 (TT_C0177), as in step 2 of reaction sequence 14.
Step 3: L-Aspartate 4-semialdehyde <=> L-Homoserine. Reaction R01773 (TT_C0115), as in step 3 of reaction sequence 14. Alternatively: Reaction R01775 (TT_C0115), as in step 3 of reaction sequence 14.
Step 4: L-Homoserine <=> O-Succinyl-L-homoserine. Succinyl-CoA + L-Homoserine <=> CoA + O-Succinyl-L-homoserine (R01777, EC 2.3.1.46). Catalysed by homoserine O-acetyltransferase/O-succinyltransferase: TT_C0407.
Step 5: O-Succinyl-L-homoserine <=> L-Cystathionine. Reaction R03260. No gene is listed for this step.
Step 6: From the product of step 3: L-Homoserine <=> O-Phospho-L-homoserine. Reaction R01771 (TT_C1028), as in step 4 of reaction sequence 14.
Step 7: O-Phospho-L-homoserine <=> L-Cystathionine. Reaction R13363. No gene is listed for this step.
Step 8: L-Cystathionine <=> L-Homocysteine. L-Cystathionine + H2O <=> L-Homocysteine + Ammonia + Pyruvate (R01286, EC 4.4.1.13). Catalysed by cysteine-S-conjugate beta-lyase: TT_C1256.
Step 9: L-Homocysteine <=> L-Methionine. 5-Methyltetrahydrofolate + L-Homocysteine <=> Tetrahydrofolate + L-Methionine (R00946, EC 2.1.1.13). Catalysed by 5-methyltetrahydrofolate--homocysteine methyltransferase: TT_C0253.

Reaction sequence 46 (genes listed for only part of it):
Step 1: Malonyl-[acyl-carrier protein] <=> Malonyl-[acp] methyl ester. Reaction R09543. No gene is listed for this step.
Step 2: Malonyl-[acp] methyl ester <=> 3-Ketoglutaryl-[acp] methyl ester. Malonyl-[acp] methyl ester + Malonyl-[acyl-carrier protein] <=> 3-Ketoglutaryl-[acp] methyl ester + CO2 + Acyl-carrier protein (R10115, EC 2.3.1.179). Catalysed by 3-oxoacyl-[acyl-carrier-protein] synthase II: TT_C0045.
Step 3: 3-Ketoglutaryl-[acp] methyl ester <=> 3-Hydroxyglutaryl-[acp] methyl ester. 3-Ketoglutaryl-[acp] methyl ester + NADPH + H+ <=> 3-Hydroxyglutaryl-[acp] methyl ester + NADP+ (R10116, EC 1.1.1.100). Catalysed by 3-oxoacyl-[acyl-carrier protein] reductase: TT_C0047, TT_C0092, TT_C0394.
Step 4: 3-Hydroxyglutaryl-[acp] methyl ester <=> Enoylglutaryl-[acp] methyl ester. 3-Hydroxyglutaryl-[acp] methyl ester <=> Enoylglutaryl-[acp] methyl ester + H2O (R10117, EC 4.2.1.59). Catalysed by 3-hydroxyacyl-[acyl-carrier-protein] dehydratase: TT_C1463.
Step 5: Enoylglutaryl-[acp] methyl ester <=> Glutaryl-[acp] methyl ester. Enoylglutaryl-[acp] methyl ester + NADPH + H+ <=> Glutaryl-[acp] methyl ester + NADP+ (R10118, EC 1.3.1.10). Catalysed by enoyl-[acyl-carrier protein] reductase I: fabL.
Step 6: Glutaryl-[acp] methyl ester <=> 3-Ketopimeloyl-[acp] methyl ester. Glutaryl-[acp] methyl ester + Malonyl-[acyl-carrier protein] <=> 3-Ketopimeloyl-[acp] methyl ester + CO2 + Acyl-carrier protein (R10119, EC 2.3.1.179). Catalysed by 3-oxoacyl-[acyl-carrier-protein] synthase II: TT_C0045.
Step 7: 3-Ketopimeloyl-[acp] methyl ester <=> 3-Hydroxypimeloyl-[acp] methyl ester. 3-Ketopimeloyl-[acp] methyl ester + NADPH + H+ <=> 3-Hydroxypimeloyl-[acp] methyl ester + NADP+ (R10120, EC 1.1.1.100). Catalysed by 3-oxoacyl-[acyl-carrier protein] reductase: TT_C0047, TT_C0092, TT_C0394.
Step 8: 3-Hydroxypimeloyl-[acp] methyl ester <=> Enoylpimeloyl-[acp] methyl ester. 3-Hydroxypimeloyl-[acp] methyl ester <=> Enoylpimeloyl-[acp] methyl ester + H2O (R10121, EC 4.2.1.59). Catalysed by 3-hydroxyacyl-[acyl-carrier-protein] dehydratase: TT_C1463.
Step 9: Enoylpimeloyl-[acp] methyl ester <=> Pimeloyl-[acyl-carrier protein] methyl ester. Enoylpimeloyl-[acp] methyl ester + NADPH + H+ <=> Pimeloyl-[acyl-carrier protein] methyl ester + NADP+ (R10122, EC 1.3.1.10). Catalysed by enoyl-[acyl-carrier protein] reductase I: fabL.
Step 10: Pimeloyl-[acyl-carrier protein] methyl ester <=> Pimeloyl-[acyl-carrier protein]. Reaction R09725. No gene is listed for this step.

Reaction sequence 47 (genes listed for only part of it):
Step 1: Phenylacetic acid <=> Phenylacetyl-CoA. ATP + Phenylacetic acid + CoA <=> AMP + Diphosphate + Phenylacetyl-CoA (R02539, EC 6.2.1.30). Catalysed by phenylacetate-CoA ligase: TT_C0602.
Step 2: Phenylacetyl-CoA <=> 2-(1,2-Epoxy-1,2-dihydrophenyl)acetyl-CoA. Phenylacetyl-CoA + Oxygen + NADPH + H+ <=> 2-(1,2-Epoxy-1,2-dihydrophenyl)acetyl-CoA + H2O + NADP+ (R09838, EC 1.14.13.149). Catalysed by ring-1,2-phenylacetyl-CoA epoxidase subunit PaaA: paaA (TT_C0608); ring-1,2-phenylacetyl-CoA epoxidase subunit PaaB: paaB (TT_C0607); ring-1,2-phenylacetyl-CoA epoxidase subunit PaaC: paaC (TT_C0606); ring-1,2-phenylacetyl-CoA epoxidase subunit PaaD: paaD (TT_C0605).
Step 3: 2-(1,2-Epoxy-1,2-dihydrophenyl)acetyl-CoA <=> 2-Oxepin-2(3H)-ylideneacetyl-CoA (R09837, EC 5.3.3.18). Catalysed by 2-(1,2-epoxy-1,2-dihydrophenyl)acetyl-CoA isomerase: TT_C1697.
Step 4: 2-Oxepin-2(3H)-ylideneacetyl-CoA <=> 3-Oxo-5,6-dehydrosuberyl-CoA semialdehyde. 2-Oxepin-2(3H)-ylideneacetyl-CoA + H2O <=> 3-Oxo-5,6-dehydrosuberyl-CoA semialdehyde (R09836, EC 3.3.2.12). Catalysed by oxepin-CoA hydrolase / 3-oxo-5,6-dehydrosuberyl-CoA semialdehyde dehydrogenase: paaZ (TT_C0604).
Step 5: 3-Oxo-5,6-dehydrosuberyl-CoA semialdehyde <=> 3-Oxo-5,6-dehydrosuberyl-CoA. 3-Oxo-5,6-dehydrosuberyl-CoA semialdehyde + NADP+ + H2O <=> 3-Oxo-5,6-dehydrosuberyl-CoA + NADPH + H+ (R09820, EC 1.2.1.91). Catalysed by oxepin-CoA hydrolase / 3-oxo-5,6-dehydrosuberyl-CoA semialdehyde dehydrogenase: paaZ.
Step 6: 3-Oxo-5,6-dehydrosuberyl-CoA <=> 5-Carboxy-2-pentenoyl-CoA. 3-Oxo-5,6-dehydrosuberyl-CoA + CoA <=> 5-Carboxy-2-pentenoyl-CoA + Acetyl-CoA (R09839, EC 2.3.1.223). Catalysed by 2-(1,2-epoxy-1,2-dihydrophenyl)acetyl-CoA isomerase: TT_C1697.
Step 7: 5-Carboxy-2-pentenoyl-CoA <=> (3S)-3-Hydroxyadipyl-CoA. Reaction R06942. No gene is listed for this step.
Step 8: (3S)-3-Hydroxyadipyl-CoA <=> 3-Oxoadipyl-CoA. (3S)-3-Hydroxyadipyl-CoA + NAD+ <=> 3-Oxoadipyl-CoA + NADH + H+ (R06941, EC 1.1.1.157). Catalysed by 3-hydroxybutyryl-CoA dehydrogenase: TT_C0898.
Step 9: 3-Oxoadipyl-CoA <=> Succinyl-CoA. Succinyl-CoA + Acetyl-CoA <=> CoA + 3-Oxoadipyl-CoA (R00829, EC 2.3.1.16). Catalysed by acetyl-CoA acyltransferase: TT_C0330, TT_C0535.

Reaction sequence 48 (genes listed for only part of it):
Step 1: Glycine <=> L-Serine. Reaction R00945 (TT_C1160), as in step 1 of reaction sequence 25.
Step 2: L-Serine <=> Hydroxypyruvate. L-Serine + Glyoxylate <=> Hydroxypyruvate + Glycine (R00588, EC 2.6.1.45). Catalysed by alanine-glyoxylate transaminase / serine-glyoxylate transaminase / serine-pyruvate transaminase: TT_C1813.
Step 3: Hydroxypyruvate <=> D-Glycerate. D-Glycerate + NAD+ <=> Hydroxypyruvate + NADH + H+ (R01388, EC 1.1.1.26). Catalysed by glyoxylate reductase: TT_C0431.
Step 4: D-Glycerate <=> 2-Phospho-D-glycerate. D-Glycerate + ATP <=> 2-Phospho-D-glycerate + ADP (R08572, EC 2.7.1.165). Catalysed by glycerate 2-kinase: TT_C0124.
Step 5: 2-Phospho-D-glycerate <=> Phosphoenolpyruvate. Reaction R00658 (TT_C1610), as in step 9 of reaction sequence 6.
Step 6: Phosphoenolpyruvate <=> Oxaloacetate. Reaction R00345 (TT_C0260), as in step 3 of reaction sequence 40.
Step 7: Oxaloacetate <=> (S)-Malate. Reaction R00342 (TT_C0168), as in step 10 of reaction sequence 2.
Step 8: (S)-Malate <=> L-Malyl-CoA. Reaction R01256. No gene is listed for this step.
Step 9: L-Malyl-CoA <=> Glyoxylate. Reaction R00473. No gene is listed for this step.
Step 10: Glyoxylate <=> Glycine. Reaction R00588 (TT_C1813), as in step 2 of reaction sequence 48.

Reaction sequence 49 (genes listed for only part of it):
Step 1: L-Leucine <=> 4-Methyl-2-oxopentanoate. L-Leucine + 2-Oxoglutarate <=> 4-Methyl-2-oxopentanoate + L-Glutamate (R01090, EC 2.6.1.42). Catalysed by branched-chain amino acid aminotransferase: TT_C1870.
Step 2: 4-Methyl-2-oxopentanoate + Enzyme N6-(lipoyl)lysine => [Dihydrolipoyllysine-residue (2-methylpropanoyl)transferase] S-(3-methylbutanoyl)dihydrolipoyllysine. 4-Methyl-2-oxopentanoate + Thiamin diphosphate <=> 3-Methyl-1-hydroxybutyl-ThPP + CO2 (R07601, EC 1.2.4.4). Catalysed by 2-oxoisovalerate dehydrogenase E1 component subunit alpha: TT_C1757; 2-oxoisovalerate dehydrogenase E1 component subunit beta: TT_C1756. Then: 3-Methyl-1-hydroxybutyl-ThPP + Enzyme N6-(lipoyl)lysine <=> [Dihydrolipoyllysine-residue (2-methylpropanoyl)transferase] S-(3-methylbutanoyl)dihydrolipoyllysine + Thiamin diphosphate (R07602, EC 1.2.4.4). Catalysed by 2-oxoisovalerate dehydrogenase E1 component subunit alpha: TT_C1757; 2-oxoisovalerate dehydrogenase E1 component subunit beta: TT_C1756.
Step 3: [Dihydrolipoyllysine-residue (2-methylpropanoyl)transferase] S-(3-methylbutanoyl)dihydrolipoyllysine <=> 3-Methylbutanoyl-CoA + Enzyme N6-(dihydrolipoyl)lysine. 3-Methylbutanoyl-CoA + Enzyme N6-(dihydrolipoyl)lysine <=> CoA + [Dihydrolipoyllysine-residue (2-methylpropanoyl)transferase] S-(3-methylbutanoyl)dihydrolipoyllysine (R04097, EC 2.3.1.168). Catalysed by 2-oxoisovalerate dehydrogenase E2 component (dihydrolipoyl transacylase): TT_C1754.
Step 4: Enzyme N6-(dihydrolipoyl)lysine <=> Enzyme N6-(lipoyl)lysine. Reaction R07618 (TT_C1700, TT_C1753), as in step 6 of reaction sequence 2.
Step 5: From the product of step 3: 3-Methylbutanoyl-CoA <=> 3-Methylcrotonyl-CoA. 3-Methylbutanoyl-CoA + FAD <=> 3-Methylcrotonyl-CoA + FADH2 (R04095, EC 1.3.8.7). Catalysed by acyl-CoA dehydrogenase: TT_C0779.
Step 6: 3-Methylcrotonyl-CoA <=> 3-Methylglutaconyl-CoA. Reaction R04138. No gene is listed for this step.
Step 7: 3-Methylglutaconyl-CoA <=> (S)-3-Hydroxy-3-methylglutaryl-CoA. Reaction R02085. No gene is listed for this step.
Step 8: (S)-3-Hydroxy-3-methylglutaryl-CoA <=> Acetoacetate. (S)-3-Hydroxy-3-methylglutaryl-CoA <=> Acetyl-CoA + Acetoacetate (R01360, EC 4.1.3.4). Catalysed by hydroxymethylglutaryl-CoA lyase: TT_C1162.

Reaction sequence 50 (genes listed for only part of it):
Step 1: Uroporphyrinogen III <=> Precorrin 2. Reaction R03194 (TT_C0308, TT_P0017), as in step 1 of reaction sequence 41.
Step 2: Precorrin 2 <=> Precorrin 3A. S-Adenosyl-L-methionine + Precorrin 2 <=> S-Adenosyl-L-homocysteine + Precorrin 3A + H+ (R03948, EC 2.1.1.130). Catalysed by precorrin-2/cobalt-factor-2 C20-methyltransferase: TT_P0011.
Step 3: Precorrin 3A <=> Precorrin 3B. Reaction R05217. No gene is listed for this step.
Step 4: Precorrin 3B <=> Precorrin 4. S-Adenosyl-L-methionine + Precorrin 3B <=> S-Adenosyl-L-homocysteine + Precorrin 4 (R05180, EC 2.1.1.131). Catalysed by precorrin-3B C17-methyltransferase / cobalt-factor III methyltransferase: TT_P0013.
Step 5: Precorrin 4 <=> Precorrin 5. S-Adenosyl-L-methionine + Precorrin 4 <=> S-Adenosyl-L-homocysteine + Precorrin 5 (R05181, EC 2.1.1.133). Catalysed by precorrin-4/cobalt-precorrin-4 C11-methyltransferase: TT_P0012.
Step 6: Precorrin 5 <=> Precorrin 6X. Reaction R05219. No gene is listed for this step.
Step 7: Precorrin 6X <=> Precorrin 6Y. Reaction R05150. No gene is listed for this step.
Step 8: Precorrin 6Y <=> Precorrin 8X. 2 S-Adenosyl-L-methionine + Precorrin 6Y <=> 2 S-Adenosyl-L-homocysteine + Precorrin 8X + CO2 (R05149, EC 2.1.1.132). Catalysed by precorrin-6B C5,15-methyltransferase / cobalt-precorrin-6B C5,C15-methyltransferase: TT_P0010.
Step 9: Precorrin 8X <=> Hydrogenobyrinate (R05177, EC 5.4.99.61). Catalysed by precorrin-8X/cobalt-precorrin-8 methylmutase: TT_P0009.
Step 10: Hydrogenobyrinate <=> Hydrogenobyrinate a,c diamide. Hydrogenobyrinate + 2 L-Glutamine + 2 ATP + 2 H2O <=> Hydrogenobyrinate a,c diamide + 2 Orthophosphate + 2 L-Glutamate + 2 ADP (R05224, EC 6.3.5.9). Catalysed by cobyrinic acid a,c-diamide synthase: TT_P0001.
Step 11: Hydrogenobyrinate a,c diamide <=> Cob(II)yrinate a,c diamide. Reaction R05227. No gene is listed for this step.

Reaction sequence 51 (genes listed for only part of it):
Step 1: Sulfur-carrier protein <=> Adenylyl-[sulfur-carrier protein]. Reaction R07459. No gene is listed for this step.
Step 2: Adenylyl-[sulfur-carrier protein] <=> Thiocarboxy-[sulfur-carrier protein]. [Enzyme]-S-sulfanylcysteine + Adenylyl-[sulfur-carrier protein] + Reduced acceptor <=> AMP + Thiocarboxy-[sulfur-carrier protein] + [Enzyme]-cysteine + Acceptor (R07461, EC 2.8.1.4). Catalysed by tRNA uracil 4-sulfurtransferase: thiI (TT_C1445).
Step 3: New starting compound: Glycine <=> Iminoglycine. Glycine + Oxygen <=> Iminoglycine + Hydrogen peroxide (R07463, EC 1.4.3.19). Catalysed by glycine oxidase: TT_C0318.
Step 4: 1-Deoxy-D-xylulose 5-phosphate + Iminoglycine + Thiocarboxy-[sulfur-carrier protein] <=> 2-[(2R,5Z)-2-Carboxy-4-methylthiazol-5(2H)-ylidene]ethyl phosphate. 1-Deoxy-D-xylulose 5-phosphate + Iminoglycine + Thiocarboxy-[sulfur-carrier protein] <=> 2-[(2R,5Z)-2-Carboxy-4-methylthiazol-5(2H)-ylidene]ethyl phosphate + Sulfur-carrier protein + 2 H2O (R10247, EC 2.8.1.10). Catalysed by thiazole synthase: thiG (TT_C0317).
Step 5: 2-[(2R,5Z)-2-Carboxy-4-methylthiazol-5(2H)-ylidene]ethyl phosphate <=> 2-(2-Carboxy-4-methylthiazol-5-yl)ethyl phosphate. Reaction R09977. No gene is listed for this step.
Step 6: New starting compound: Aminoimidazole ribotide <=> 4-Amino-2-methyl-5-(phosphooxymethyl)pyrimidine. Aminoimidazole ribotide + S-Adenosyl-L-methionine <=> 4-Amino-2-methyl-5-(phosphooxymethyl)pyrimidine + 5'-Deoxyadenosine + L-Methionine + Formate + CO (R03472, EC 4.1.99.17). Catalysed by phosphomethylpyrimidine synthase: thiC (TT_C0319).
Step 7: 4-Amino-2-methyl-5-(phosphooxymethyl)pyrimidine <=> 4-Amino-5-hydroxymethyl-2-methylpyrimidine diphosphate. ATP + 4-Amino-2-methyl-5-(phosphooxymethyl)pyrimidine <=> ADP + 4-Amino-5-hydroxymethyl-2-methylpyrimidine diphosphate (R04509, EC 2.7.4.7). Catalysed by hydroxymethylpyrimidine/phosphomethylpyrimidine kinase: TT_C0321.
Step 8: 4-Amino-5-hydroxymethyl-2-methylpyrimidine diphosphate + 2-(2-Carboxy-4-methylthiazol-5-yl)ethyl phosphate <=> Thiamin monophosphate. 4-Amino-5-hydroxymethyl-2-methylpyrimidine diphosphate + 2-(2-Carboxy-4-methylthiazol-5-yl)ethyl phosphate <=> Thiamin monophosphate + Diphosphate + CO2 (R10712, EC 2.5.1.3). Catalysed by thiamine-phosphate pyrophosphorylase: TT_C0315.
Step 9: Thiamin monophosphate <=> Thiamin diphosphate. ATP + Thiamin monophosphate <=> ADP + Thiamin diphosphate (R00617, EC 2.7.4.16). Catalysed by thiamine-monophosphate kinase: TT_C0056.

Reaction sequence 52 (genes listed for only part of it):
Step 1: Phosphoenolpyruvate + D-Erythrose 4-phosphate <=> 2-Dehydro-3-deoxy-D-arabino-heptonate 7-phosphate. Phosphoenolpyruvate + D-Erythrose 4-phosphate + H2O <=> 2-Dehydro-3-deoxy-D-arabino-heptonate 7-phosphate + Orthophosphate (R01826, EC 2.5.1.54). Catalysed by 3-deoxy-7-phosphoheptulonate synthase: TT_C0448; 3-deoxy-7-phosphoheptulonate synthase / chorismate mutase: TT_C0020.
Step 2: 2-Dehydro-3-deoxy-D-arabino-heptonate 7-phosphate <=> 3-Dehydroquinate. 2-Dehydro-3-deoxy-D-arabino-heptonate 7-phosphate <=> 3-Dehydroquinate + Orthophosphate (R03083, EC 4.2.3.4). Catalysed by 3-dehydroquinate synthase: TT_C1020.
Step 3: 3-Dehydroquinate <=> 3-Dehydroshikimate. 3-Dehydroquinate <=> 3-Dehydroshikimate + H2O (R03084, EC 4.2.1.10). Catalysed by 3-dehydroquinate dehydratase II: TT_C0989.
Step 4: 3-Dehydroshikimate <=> Shikimate. Reaction R02413. No gene is listed for this step.
Step 5: Shikimate <=> Shikimate 3-phosphate. ATP + Shikimate <=> ADP + Shikimate 3-phosphate (R02412, EC 2.7.1.71). Catalysed by shikimate kinase: TT_C1019.
Step 6: Shikimate 3-phosphate <=> 5-O-(1-Carboxyvinyl)-3-phosphoshikimate. Phosphoenolpyruvate + Shikimate 3-phosphate <=> Orthophosphate + 5-O-(1-Carboxyvinyl)-3-phosphoshikimate (R03460, EC 2.5.1.19). Catalysed by 3-phosphoshikimate 1-carboxyvinyltransferase: TT_C0088.
Step 7: 5-O-(1-Carboxyvinyl)-3-phosphoshikimate <=> Chorismate. 5-O-(1-Carboxyvinyl)-3-phosphoshikimate <=> Chorismate + Orthophosphate (R01714, EC 4.2.3.5). Catalysed by chorismate synthase: TT_C0518, TT_C1018.

Reaction sequence 53:
Step 1: L-Glutamine <=> Carbamoyl phosphate. 2 ATP + L-Glutamine + HCO3- + H2O <=> 2 ADP + Orthophosphate + L-Glutamate + Carbamoyl phosphate (R00575, EC 6.3.5.5). Catalysed by carbamoyl-phosphate synthase large subunit: TT_C0247; carbamoyl-phosphate synthase small subunit: TT_C1706.
Step 2: Carbamoyl phosphate <=> N-Carbamoyl-L-aspartate. Carbamoyl phosphate + L-Aspartate <=> Orthophosphate + N-Carbamoyl-L-aspartate (R01397, EC 2.1.3.2). Catalysed by aspartate carbamoyltransferase catalytic subunit: TT_C0427.
Step 3: N-Carbamoyl-L-aspartate <=> (S)-Dihydroorotate. (S)-Dihydroorotate + H2O <=> N-Carbamoyl-L-aspartate (R01993, EC 3.5.2.3). Catalysed by dihydroorotase: TT_C0426.
Step 4: (S)-Dihydroorotate <=> Orotate. (S)-Dihydroorotate + Quinone <=> Orotate + Hydroquinone (R01868, EC 1.3.5.2). Catalysed by dihydroorotate dehydrogenase: TT_C0424.
Step 5: Orotate + 5-Phospho-alpha-D-ribose 1-diphosphate <=> Orotidine 5'-phosphate. Orotidine 5'-phosphate + Diphosphate <=> Orotate + 5-Phospho-alpha-D-ribose 1-diphosphate (R01870, EC 2.4.2.10). Catalysed by orotate phosphoribosyltransferase: TT_C1380.
Step 6: Orotidine 5'-phosphate <=> UMP. Orotidine 5'-phosphate <=> UMP + CO2 (R00965, EC 4.1.1.23). Catalysed by orotidine-5'-phosphate decarboxylase: TT_C1381.

Reaction sequence 54 (genes listed for only part of it):
Step 1: Cob(II)yrinate a,c diamide <=> Adenosyl cobyrinate a,c diamide. 2 ATP + 2 Cob(II)yrinate a,c diamide + [Reduced NADPH---hemoprotein reductase] <=> 2 Triphosphate + 2 Adenosyl cobyrinate a,c diamide + [Oxidized NADPH---hemoprotein reductase] (R12184, EC 2.5.1.17). Catalysed by cob(I)alamin adenosyltransferase: TT_C1560; cob(I)alamin adenosyltransferase: TT_P0002.
Step 2: Adenosyl cobyrinate a,c diamide <=> Adenosyl cobyrinate hexaamide. Adenosyl cobyrinate a,c diamide + 4 L-Glutamine + 4 ATP + 4 H2O <=> Adenosyl cobyrinate hexaamide + 4 L-Glutamate + 4 Orthophosphate + 4 ADP (R05225, EC 6.3.5.10). Catalysed by adenosylcobyric acid synthase: TT_P0023.
Step 3: Adenosyl cobyrinate hexaamide <=> Adenosyl cobinamide. ATP + Adenosyl cobyrinate hexaamide + (R)-1-Aminopropan-2-ol <=> ADP + Orthophosphate + Adenosyl cobinamide (R07302, EC 6.3.1.10). Catalysed by adenosylcobinamide-phosphate synthase: cbiB (TT_P0019).
Step 4: Adenosyl cobinamide <=> Adenosyl cobinamide phosphate. Reaction R05221 or R06558. No gene is listed for this step.
Alternative to steps 3-4: Adenosyl cobyrinate hexaamide <=> Adenosyl cobinamide phosphate. Adenosyl cobyrinate hexaamide + D-1-Aminopropan-2-ol O-phosphate + ATP <=> Adenosyl cobinamide phosphate + ADP + Orthophosphate (R06529, EC 6.3.1.10). Catalysed by adenosylcobinamide-phosphate synthase: cbiB.
Step 5: Adenosyl cobinamide phosphate <=> Adenosine-GDP-cobinamide. Reaction R05222. No gene is listed for this step.
Step 6: New starting compound: Dimethylbenzimidazole <=> N1-(5-Phospho-alpha-D-ribosyl)-5,6-dimethylbenzimidazole. Nicotinate D-ribonucleotide + Dimethylbenzimidazole <=> Nicotinate + N1-(5-Phospho-alpha-D-ribosyl)-5,6-dimethylbenzimidazole + H+ (R04148, EC 2.4.2.21). Catalysed by nicotinate-nucleotide--dimethylbenzimidazole phosphoribosyltransferase: TT_P0005.
Step 7: N1-(5-Phospho-alpha-D-ribosyl)-5,6-dimethylbenzimidazole <=> alpha-Ribazole. Reaction R04594. No gene is listed for this step.
Step 8: Adenosine-GDP-cobinamide + alpha-Ribazole <=> Cobamide coenzyme. Cobamide coenzyme + GMP <=> Adenosine-GDP-cobinamide + alpha-Ribazole (R05223, EC 2.7.8.26). Catalysed by adenosylcobinamide-GDP ribazoletransferase: TT_P0004.

Reaction sequence 55 (genes listed for only part of it):
Step 1: Oxaloacetate + Propanoyl-CoA <=> 2-Methylcitrate. 2-Methylcitrate + CoA <=> Propanoyl-CoA + Oxaloacetate + H2O (R00931, EC 2.3.3.5). Catalysed by 2-methylcitrate synthase: TT_C0978.
Step 2: 2-Methylcitrate <=> 2-Methyl-trans-aconitate. Reaction R11263. No gene is listed for this step.
Step 3: 2-Methyl-trans-aconitate <=> (Z)-But-2-ene-1,2,3-tricarboxylate. Reaction R11264. No gene is listed for this step.
Step 4: (Z)-But-2-ene-1,2,3-tricarboxylate <=> (2S,3R)-3-Hydroxybutane-1,2,3-tricarboxylate. (2S,3R)-3-Hydroxybutane-1,2,3-tricarboxylate <=> (Z)-But-2-ene-1,2,3-tricarboxylate + H2O (R04425, EC 4.2.1.99). Catalysed by aconitate hydratase A / 2-methylisocitrate dehydratase: TT_C0374.

The pathway described above: Metabolic pathways - Thermus thermophilus HB27
KEGG pathway tth01100
